Fatty Acid Degradation in Erysipelothrix larvae
Subsystem of 1514105.0 (lanl/friendlyNets), a genome-scale metabolic model of Erysipelothrix larvae. It holds 9 reactions and 2 genes.
The model file names no subsystems; reactions are grouped by the subsystem or pathway that their identifiers have in BiGG, VMH, KEGG or MetaCyc, so a group may be only a fragment of its pathway.

1. Octanoyl-CoA:oxygen 2-oxidoreductase, EC 1.3.3.6, 1.3.99.-, 1.3.99.13
   FAD + Octanoyl-CoA + H+ ⇌ FADH2 + (2E)-Octenoyl-CoA  (cytosol)
   Genes: WP_067633558.1

2. Lauroyl-CoA:(acceptor) 2,3-oxidoreductase, EC 1.3.3.6, 1.3.99.-, 1.3.99.13
   Lauroyl-CoA + FAD + H+ ⇌ (2E)-Dodecenoyl-CoA + FADH2  (cytosol)
   Genes: WP_067633558.1

3. Acetyl-CoA:acetyl-CoA C-acetyltransferase, EC 2.3.1.9
   2 Acetyl-CoA ⇌ Acetoacetyl-CoA + CoA  (cytosol)
   Genes: WP_067630938.1 or WP_067630938.1

4. Decanoyl-CoA:(acceptor) 2,3-oxidoreductase, EC 1.3.3.6, 1.3.99.-, 1.3.99.13
   Decanoyl-CoA + FAD + H+ ⇌ (2E)-Decenoyl-CoA + FADH2  (cytosol)
   Genes: WP_067633558.1

5. Glutaryl-CoA:(acceptor) 2,3-oxidoreductase (decarboxylating), EC 1.3.99.7
   Glutaryl-CoA + FAD + H+ → Crotonyl-CoA + CO2 + FADH2  (cytosol)
   Genes: WP_067633558.1

6. Butanoyl-CoA:oxygen 2-oxidoreductase, EC 1.3.3.6, 1.3.8.1, 1.3.99.-
   Crotonyl-CoA + FADH2 → Butyryl-CoA + FAD + H+  (cytosol)
   Genes: WP_067633558.1

7. Tetradecanoyl-CoA:(acceptor) 2,3-oxidoreductase, EC 1.3.3.6, 1.3.99.-, 1.3.99.13
   FAD + H+ + Myristoyl-CoA ⇌ (2E)-Tetradecenoyl-CoA + FADH2  (cytosol)
   Genes: WP_067633558.1

8. Palmitoyl-CoA:oxygen 2-oxidoreductase, EC 1.3.3.6, 1.3.8.9, 1.3.99.-
   Palmitoyl-CoA + FAD + H+ ⇌ (2E)-Hexadecenoyl-CoA + FADH2  (cytosol)
   Genes: WP_067633558.1

9. Hexanoyl-CoA:(acceptor) 2,3-oxidoreductase, EC 1.3.3.6, 1.3.8.1, 1.3.99.-
   FAD + H+ + Hexanoyl-CoA ⇌ (2E)-Hexenoyl-CoA + FADH2  (cytosol)
   Genes: WP_067633558.1